Transport in Thiobacillus denitrificans ATCC 25259
Subsystem of Seed292415_3_SEED_model (MedicineAndTheMicrobiome/AnalysisTools), a genome-scale metabolic model of Thiobacillus denitrificans ATCC 25259. It holds 83 reactions and 59 genes.
The model file names no subsystems; reactions are grouped by the subsystem or pathway that their identifiers have in BiGG, VMH, KEGG or MetaCyc, so a group may be only a fragment of its pathway.

1. D-sorbitol transport via PEP:Pyr PTS (rxn10184_c0)
   Phosphoenolpyruvate [cytosol] + Sorbitol [extracellular space] ⇌ Pyruvate [cytosol] + Sorbitol 6-phosphate [cytosol]
   Genes: 0000000.0.peg.2487

2. trehalose transport via PEP:Pyr PTS (rxn02005_c0), EC 2.7.1.69
   Phosphoenolpyruvate [cytosol] + TRHL [extracellular space] ⇌ Trehalose 6-phosphate [cytosol] + Pyruvate [cytosol]
   Genes: 0000000.0.peg.2487

3. D-fructose transport via PEP:Pyr PTS (rxn05560_c0)
   Phosphoenolpyruvate [cytosol] + D-Fructose [extracellular space] ⇌ D-fructose-1-phosphate [cytosol] + Pyruvate [cytosol]
   Genes: 0000000.0.peg.2487

4. Glucose-phosphotransferase (PTS) system (rxn05226_c0)
   D-Glucose [extracellular space] + Phosphoenolpyruvate [cytosol] ⇌ Pyruvate [cytosol] + D-glucose-6-phosphate [cytosol]
   Genes: 0000000.0.peg.2487

5. sucrose transport via PEP:Pyr PTS (rxn05655_c0)
   Sucrose [extracellular space] + Phosphoenolpyruvate [cytosol] ⇌ 6-Phosphosucrose [cytosol] + Pyruvate [cytosol]
   Genes: 0000000.0.peg.2487

6. mannitol transport via PEP:Pyr PTS (rxn05617_c0)
   D-Mannitol [extracellular space] + Phosphoenolpyruvate [cytosol] ⇌ Pyruvate [cytosol] + D-mannitol-1-phosphate [cytosol]
   Genes: 0000000.0.peg.2487

7. N-acetyl-D-mannosamine transport via PTS (rxn10183_c0)
   N-Acetyl-D-mannosamine [extracellular space] + Phosphoenolpyruvate [cytosol] ⇌ Pyruvate [cytosol] + N-Acetylmannosamine 6-phosphate [cytosol]
   Genes: 0000000.0.peg.2487

8. D-glucosamine transport via PEP:Pyr PTS (rxn05569_c0)
   GLUM [extracellular space] + Phosphoenolpyruvate [cytosol] ⇌ Pyruvate [cytosol] + D-Glucosamine phosphate [cytosol]
   Genes: 0000000.0.peg.2487

9. D-mannose transport via PEP:Pyr PTS (rxn05610_c0)
   D-Mannose [extracellular space] + Phosphoenolpyruvate [cytosol] ⇌ D-mannose-6-phosphate [cytosol] + Pyruvate [cytosol]
   Genes: 0000000.0.peg.2487

10. Fructose transport via PEP:Pyr PTS (f6p generating) (rxn10175_c0)
   Phosphoenolpyruvate [cytosol] + D-Fructose [extracellular space] ⇌ Pyruvate [cytosol] + D-fructose-6-phosphate [cytosol]
   Genes: 0000000.0.peg.2487

11. Galactitol transport via PEP:Pyr PTS (rxn05567_c0)
   Dulcose [extracellular space] + Phosphoenolpyruvate [cytosol] ⇌ Pyruvate [cytosol] + Galactitol 1-phosphate [cytosol]
   Genes: 0000000.0.peg.2487

12. N-Acetyl-D-glucosamine transport via PEP:Pyr PTS (rxn05485_c0)
   Phosphoenolpyruvate [cytosol] + N-Acetyl-D-glucosamine [extracellular space] ⇌ Pyruvate [cytosol] + N-Acetyl-D-glucosamine 6-phosphate [cytosol]
   Genes: 0000000.0.peg.2487

13. maltose transport via PEP:Pyr PTS (rxn05607_c0)
   Maltose [extracellular space] + Phosphoenolpyruvate [cytosol] ⇌ Pyruvate [cytosol] + maltose-6-phosphate [cytosol]
   Genes: 0000000.0.peg.2487

14. Thiamine transport in via proton symport (rxn09657_c0)
   H+ [extracellular space] + Thiamin [extracellular space] → H+ [cytosol] + Thiamin [cytosol]
   Genes: 0000000.0.peg.0

15. Spermidine-ABC transport (rxn05175_c0), EC 3.6.3.31
   ATP [cytosol] + H2O [cytosol] + Spermidine [extracellular space] → H+ [cytosol] + Phosphate [cytosol] + Spermidine [cytosol] + ADP [cytosol]
   Genes: 0000000.0.peg.0

16. Cobalt-ABC transport (rxn05166_c0)
   ATP [cytosol] + Co2+ [extracellular space] + H2O [cytosol] → H+ [cytosol] + Co2+ [cytosol] + Phosphate [cytosol] + ADP [cytosol]
   Genes: 0000000.0.peg.0

17. Manganese-ABC transport (rxn05149_c0), EC 3.6.3.35, 3.A.1.15.-, 7.2.2.c
   ATP [cytosol] + H2O [cytosol] + Mn2+ [extracellular space] → H+ [cytosol] + Phosphate [cytosol] + ADP [cytosol] + Mn2+ [cytosol]
   Genes: 0000000.0.peg.0

18. iron (II) transport via ABC system (rxn05555_c0)
   ATP [cytosol] + H2O [cytosol] + Fe2+ [extracellular space] → H+ [cytosol] + Phosphate [cytosol] + Fe2+ [cytosol] + ADP [cytosol]
   Genes: 0000000.0.peg.0

19. Fe3+-ABC transport (rxn05195_c0), EC 3.6.3.30, 7.2.2.e
   fe3 [extracellular space] + ATP [cytosol] + H2O [cytosol] → fe3 [cytosol] + H+ [cytosol] + Phosphate [cytosol] + ADP [cytosol]
   Genes: 0000000.0.peg.0

20. magnesium transport via ABC system (rxn10571_c0), EC 3.6.3.2, 7.2.2.m
   ATP [cytosol] + H2O [cytosol] + Mg [extracellular space] → H+ [cytosol] + Phosphate [cytosol] + ADP [cytosol] + Mg [cytosol]
   Genes: 0000000.0.peg.0

21. chlorideion transport out via diffusion (rxn10473_c0)
   Cl- [extracellular space] ⇌ Cl- [cytosol]
   Genes: 0000000.0.peg.0

22. Urea transport via facilitate diffusion (rxn05667_c0)
   Urea [extracellular space] ⇌ Urea [cytosol]
   Genes: 0000000.0.peg.0

23. O2 transport via diffusion (rxn05468_c0)
   O2 [extracellular space] ⇌ O2 [cytosol]
   Genes: 0000000.0.peg.0

24. CO2 transport via diffusion (rxn05467_c0)
   CO2 [extracellular space] ⇌ CO2 [cytosol]
   Genes: 0000000.0.peg.0

25. H2Ot5 (rxn05319_c0)
   H2O [cytosol] → H2O [extracellular space]
   Genes: 0000000.0.peg.0

26. nitrite transport in via proton symport (rxn05625_c0)
   Nitrite [extracellular space] + H+ [extracellular space] ⇌ Nitrite [cytosol] + H+ [cytosol]
   Genes: 0000000.0.peg.1401 and 0000000.0.peg.1402

27. Nitrate reductase (Ubiquinol-8) (rxn10120_c0), EC 1.7.99.4
   2 H+ [cytosol] + Ubiquinol-8 [cytosol] + Nitrate [cytosol] ⇌ Nitrite [cytosol] + 2 H+ [extracellular space] + H2O [cytosol] + Ubiquinone-8 [cytosol]
   Genes: (0000000.0.peg.1403 and 0000000.0.peg.1404 and 0000000.0.peg.1405 and 0000000.0.peg.1406) or 0000000.0.peg.1679

28. Nitrate reductase (Menaquinol-8) (rxn10121_c0)
   2 H+ [cytosol] + Nitrate [cytosol] + Menaquinol 8 [cytosol] ⇌ Nitrite [cytosol] + 2 H+ [extracellular space] + H2O [cytosol] + Menaquinone 8 [cytosol]
   Genes: (0000000.0.peg.1403 and 0000000.0.peg.1404 and 0000000.0.peg.1405 and 0000000.0.peg.1406) or (0000000.0.peg.1678 and 0000000.0.peg.1679)

29. Hydrogenase (menaquinone8: 2 protons) (rxn10119_c0), EC 1.18.99.1
   2 H+ [cytosol] + H2 [cytosol] + Menaquinone 8 [cytosol] → 2 H+ [extracellular space] + Menaquinol 8 [cytosol]
   Genes: 0000000.0.peg.1222 and 0000000.0.peg.1225

30. cytochrome oxidase bd (menaquinol-8: 2 protons) (rxn10806_c0)
   2 H+ [cytosol] + 0.5 O2 [cytosol] + Menaquinol 8 [cytosol] → 2 H+ [extracellular space] + H2O [cytosol] + Menaquinone 8 [cytosol]
   Genes: 0000000.0.peg.1182 or (0000000.0.peg.1928 and 0000000.0.peg.1929)

31. Dipeptide transport via ABC system (ala-gln) (rxn05540_c0), EC 3.6.3.23, 3.A.1.5.-
   ATP [cytosol] + H2O [cytosol] + Ala-Gln [extracellular space] → H+ [cytosol] + Phosphate [cytosol] + ADP [cytosol] + Ala-Gln [cytosol]
   Genes: 0000000.0.peg.1765 and 0000000.0.peg.1767 and 0000000.0.peg.1768

32. cadmium transport out via ABC system (rxn05516_c0), EC 3.6.3.3, 3.6.3.46, 3.A.3.-.-
   ATP [cytosol] + H2O [cytosol] + Cd2+ [cytosol] → H+ [cytosol] + Phosphate [cytosol] + Cd2+ [extracellular space] + ADP [cytosol]
   Genes: 0000000.0.peg.2264 or 0000000.0.peg.2344

33. Dipeptide transport via ABC system (gly-asn) (rxn05546_c0), EC 3.A.1.5.-
   gly-asn-L [extracellular space] + ATP [cytosol] + H2O [cytosol] → H+ [cytosol] + gly-asn-L [cytosol] + Phosphate [cytosol] + ADP [cytosol]
   Genes: 0000000.0.peg.1765 and 0000000.0.peg.1767 and 0000000.0.peg.1768

34. hydrogenase (ubiquinone-8: 2 protons) (rxn10118_c0), EC 1.18.99.1
   2 H+ [cytosol] + Ubiquinone-8 [cytosol] + H2 [cytosol] → 2 H+ [extracellular space] + Ubiquinol-8 [cytosol]
   Genes: 0000000.0.peg.1222 and 0000000.0.peg.1225

35. L-Methionine ABC transport (rxn05219_c0), EC 3.6.3.22
   L-Methionine [extracellular space] + ATP [cytosol] + H2O [cytosol] → H+ [cytosol] + L-Methionine [cytosol] + Phosphate [cytosol] + ADP [cytosol]
   Genes: 0000000.0.peg.1189 or 0000000.0.peg.1997 or 0000000.0.peg.313

36. Dipeptide transport via ABC system (gly-pro-L) (rxn05538_c0), EC 3.A.1.5.-
   ATP [cytosol] + gly-pro-L [extracellular space] + H2O [cytosol] → H+ [cytosol] + gly-pro-L [cytosol] + Phosphate [cytosol] + ADP [cytosol]
   Genes: 0000000.0.peg.1765 and 0000000.0.peg.1767 and 0000000.0.peg.1768

37. Dipeptide transport via ABC system (gly-gln) (rxn05547_c0), EC 3.6.3.23, 3.A.1.5.-
   ATP [cytosol] + H2O [cytosol] + Gly-Gln [extracellular space] → H+ [cytosol] + Phosphate [cytosol] + ADP [cytosol] + Gly-Gln [cytosol]
   Genes: 0000000.0.peg.1765 and 0000000.0.peg.1767 and 0000000.0.peg.1768

38. Dipeptide transport via ABC system (ala-glu) (rxn05541_c0), EC 3.A.1.5.-
   ATP [cytosol] + H2O [cytosol] + ala-L-glu-L [extracellular space] → H+ [cytosol] + Phosphate [cytosol] + ADP [cytosol] + ala-L-glu-L [cytosol]
   Genes: 0000000.0.peg.1765 and 0000000.0.peg.1767 and 0000000.0.peg.1768

39. D-Methionine-ABC transport (rxn05183_c0), EC 7.4.2.j
   ATP [cytosol] + H2O [cytosol] + D-Methionine [extracellular space] → H+ [cytosol] + Phosphate [cytosol] + ADP [cytosol] + D-Methionine [cytosol]
   Genes: 0000000.0.peg.1189 or 0000000.0.peg.1997 or 0000000.0.peg.313

40. Potassium uptake (rxn05206_c0), EC 1.A.1.-.-
   K+ [extracellular space] ⇌ K+ [cytosol]
   Genes: 0000000.0.peg.145 or 0000000.0.peg.2667

41. Tetradecanoate transport via proton symport (rxn10163_c0)
   H+ [extracellular space] + Myristic acid [extracellular space] ⇌ H+ [cytosol] + Myristic acid [cytosol]
   Genes: 0000000.0.peg.2668

42. Dipeptide transport via ABC system (ala-thr) (rxn05545_c0), EC 3.A.1.5.-
   ATP [cytosol] + H2O [cytosol] + ala-L-Thr-L [extracellular space] → H+ [cytosol] + Phosphate [cytosol] + ala-L-Thr-L [cytosol] + ADP [cytosol]
   Genes: 0000000.0.peg.1765 and 0000000.0.peg.1767 and 0000000.0.peg.1768

43. Cobalamin uptake in via ABC transport (rxn05515_c0), EC 3.6.3.33
   ATP [cytosol] + H2O [cytosol] + Vitamin B12r [extracellular space] → H+ [cytosol] + Phosphate [cytosol] + Vitamin B12r [cytosol] + ADP [cytosol]
   Genes: 0000000.0.peg.1122

44. Hydrogenase (Demethylmenaquinone-8: 2 protons) (rxn10117_c0), EC 1.18.99.1
   2 H+ [cytosol] + 2-Demethylmenaquinone 8 [cytosol] + H2 [cytosol] → 2 H+ [extracellular space] + 2-Demethylmenaquinol 8 [cytosol]
   Genes: 0000000.0.peg.1222 and 0000000.0.peg.1225

45. Gly-Phe ABC transporters (rxn12850_c0), EC 3.A.1.5.-
   Gly-Phe [extracellular space] + ATP [cytosol] + H2O [cytosol] → Gly-Phe [cytosol] + Phosphate [cytosol] + ADP [cytosol]
   Genes: 0000000.0.peg.1765 and 0000000.0.peg.1767 and 0000000.0.peg.1768

46. Dipeptide transport via ABC system (cgly) (rxn05539_c0), EC 3.6.3.23, 3.A.1.5.-
   ATP [cytosol] + H2O [cytosol] + Cys-Gly [extracellular space] → H+ [cytosol] + Phosphate [cytosol] + ADP [cytosol] + Cys-Gly [cytosol]
   Genes: 0000000.0.peg.1765 and 0000000.0.peg.1767 and 0000000.0.peg.1768

47. potassium transport out via proton antiport (rxn05596_c0), EC 2.A.37.-.-
   H+ [extracellular space] + K+ [cytosol] ⇌ H+ [cytosol] + K+ [extracellular space]
   Genes: 0000000.0.peg.678 and 0000000.0.peg.679 and 0000000.0.peg.680

48. Zinc-ABC transport (rxn05150_c0), EC 3.A.1.15.-, 7.2.2.s
   ATP [cytosol] + H2O [cytosol] + Zn2+ [extracellular space] → H+ [cytosol] + Phosphate [cytosol] + ADP [cytosol] + Zn2+ [cytosol]
   Genes: 0000000.0.peg.2611 and 0000000.0.peg.2612

49. Dipeptide transport via ABC system (ala-asp) (rxn05533_c0), EC 3.6.3.23, 3.A.1.5.-
   ATP [cytosol] + H2O [cytosol] + ala-L-asp-L [extracellular space] → H+ [cytosol] + Phosphate [cytosol] + ADP [cytosol] + ala-L-asp-L [cytosol]
   Genes: 0000000.0.peg.1765 and 0000000.0.peg.1767 and 0000000.0.peg.1768

50. Lead (Pb+2) ABC transporter (rxn10344_c0)
   ATP [cytosol] + H2O [cytosol] + Pb [cytosol] → H+ [cytosol] + Phosphate [cytosol] + ADP [cytosol] + Pb [extracellular space]
   Genes: 0000000.0.peg.2264 or 0000000.0.peg.2344

51. Gly-Leu ABC transporters (rxn12849_c0), EC 3.A.1.5.-
   ATP [cytosol] + Gly-Leu [extracellular space] + H2O [cytosol] → Gly-Leu [cytosol] + Phosphate [cytosol] + ADP [cytosol]
   Genes: 0000000.0.peg.1765 and 0000000.0.peg.1767 and 0000000.0.peg.1768

52. Dipeptide transport via ABC system (gly-glu) (rxn05534_c0)
   ATP [cytosol] + H2O [cytosol] + gly-glu-L [extracellular space] → H+ [cytosol] + Phosphate [cytosol] + gly-glu-L [cytosol] + ADP [cytosol]
   Genes: 0000000.0.peg.1765 and 0000000.0.peg.1767 and 0000000.0.peg.1768

53. Dipeptide transport via ABC system (ala-his) (rxn05543_c0), EC 3.6.3.23, 3.A.1.5.-
   ATP [cytosol] + H2O [cytosol] + Ala-His [extracellular space] → H+ [cytosol] + Phosphate [cytosol] + Ala-His [cytosol] + ADP [cytosol]
   Genes: 0000000.0.peg.1765 and 0000000.0.peg.1767 and 0000000.0.peg.1768

54. fumarate transport in/out via proton symport (rxn05561_c0), EC 2.A.56.-.-
   H+ [extracellular space] + Fumarate [extracellular space] ⇌ H+ [cytosol] + Fumarate [cytosol]
   Genes: 0000000.0.peg.27

55. NADH dehydrogenase (ubiquinone-8 & 3.5 protons) (rxn10122_c0), EC 1.6.5.3
   4.5 H+ [cytosol] + Ubiquinone-8 [cytosol] + NADH [cytosol] ⇌ 3.5 H+ [extracellular space] + Ubiquinol-8 [cytosol] + NAD [cytosol]
   Genes: 0000000.0.peg.1141 and 0000000.0.peg.1143 and 0000000.0.peg.1144 and 0000000.0.peg.1145 and 0000000.0.peg.1146 and 0000000.0.peg.1147 and 0000000.0.peg.1148 and 0000000.0.peg.1149 and 0000000.0.peg.1150 and 0000000.0.peg.1151 and 0000000.0.peg.1152 and 0000000.0.peg.1153 and 0000000.0.peg.1154 and 0000000.0.peg.1155

56. Gly-Try ABC transporters (rxn12851_c0), EC 3.A.1.5.-
   ATP [cytosol] + H2O [cytosol] + Gly-Tyr [extracellular space] → Phosphate [cytosol] + ADP [cytosol] + Gly-Tyr [cytosol]
   Genes: 0000000.0.peg.1765 and 0000000.0.peg.1767 and 0000000.0.peg.1768

57. glycine reversible transport via sodium symport (rxn10537_c0)
   Na+ [extracellular space] + Glycine [extracellular space] ⇌ Na+ [cytosol] + Glycine [cytosol]
   Genes: 0000000.0.peg.2800

58. Dipeptide transport via ABC system (gly-met) (rxn05535_c0), EC 3.6.3.23, 3.A.1.5.-
   ATP [cytosol] + Gly-Met [extracellular space] + H2O [cytosol] → H+ [cytosol] + Gly-Met [cytosol] + Phosphate [cytosol] + ADP [cytosol]
   Genes: 0000000.0.peg.1765 and 0000000.0.peg.1767 and 0000000.0.peg.1768

59. nitrate transport in via proton symport (rxn05627_c0)
   H+ [extracellular space] + Nitrate [extracellular space] ⇌ H+ [cytosol] + Nitrate [cytosol]
   Genes: 0000000.0.peg.1401 and 0000000.0.peg.1402

60. Orthophosphate-ABC transport (rxn05145_c0), EC 3.6.3.27, 3.A.1.7.-, 7.3.2.1
   ATP [cytosol] + H2O [cytosol] + Phosphate [extracellular space] ⇌ H+ [cytosol] + 2 Phosphate [cytosol] + ADP [cytosol]
   Genes: 0000000.0.peg.1419 or 0000000.0.peg.1137

61. cytochrome-c oxidase (H+/e- = 2) (rxn10043_c0), EC 1.9.3.1
   6 H+ [cytosol] + 2 Cytochrome c2+ [cytosol] + 0.5 O2 [cytosol] ⇌ 4 H+ [extracellular space] + H2O [cytosol] + 2 Cytochrome c3+ [cytosol]
   Genes: 0000000.0.peg.557 and 0000000.0.peg.558 and 0000000.0.peg.562

62. cytochrome oxidase bo3 (ubiquinol-8: 2.5 protons) (rxn10113_c0)
   2.5 H+ [cytosol] + Ubiquinol-8 [cytosol] + 0.5 O2 [cytosol] → 2.5 H+ [extracellular space] + H2O [cytosol] + Ubiquinone-8 [cytosol]
   Genes: 0000000.0.peg.1182 or (0000000.0.peg.1928 and 0000000.0.peg.1929)

63. Cob(1)alamin transport via ABC system (rxn10147_c0), EC 3.6.3.33
   ATP [cytosol] + H2O [cytosol] + Cbl [extracellular space] → H+ [cytosol] + Phosphate [cytosol] + Cbl [cytosol] + ADP [cytosol]
   Genes: 0000000.0.peg.1122 and 0000000.0.peg.2795

64. succinate transporter in/out via proton symport (rxn05654_c0), EC 2.A.56.-.-
   H+ [extracellular space] + Succinate [extracellular space] ⇌ H+ [cytosol] + Succinate [cytosol]
   Genes: 0000000.0.peg.27

65. Vitamin ABC transport (rxn05187_c0)
   ATP [cytosol] + H2O [cytosol] + Vitamin B12 [extracellular space] → H+ [cytosol] + Phosphate [cytosol] + Vitamin B12 [cytosol] + ADP [cytosol]
   Genes: 0000000.0.peg.1122

66. Dipeptide transport via ABC system (ala-gly) (rxn05542_c0), EC 3.6.3.23, 3.A.1.5.-
   ATP [cytosol] + H2O [cytosol] + L-alanylglycine [extracellular space] → H+ [cytosol] + Phosphate [cytosol] + L-alanylglycine [cytosol] + ADP [cytosol]
   Genes: 0000000.0.peg.1765 and 0000000.0.peg.1767 and 0000000.0.peg.1768

67. Hexadecanoate transport via proton symport (rxn10162_c0)
   H+ [extracellular space] + Palmitate [extracellular space] ⇌ H+ [cytosol] + Palmitate [cytosol]
   Genes: 0000000.0.peg.2668

68. L-methionine R-oxide transport via ABC system (rxn05614_c0)
   ATP [cytosol] + H2O [cytosol] + L-methionine R-oxide [extracellular space] → H+ [cytosol] + Phosphate [cytosol] + L-methionine R-oxide [cytosol] + ADP [cytosol]
   Genes: 0000000.0.peg.1189 or 0000000.0.peg.1997 or 0000000.0.peg.313

69. Gly-Cys ABC transporters (rxn12848_c0), EC 3.A.1.5.-
   ATP [cytosol] + Gly-Cys [extracellular space] + H2O [cytosol] → Gly-Cys [cytosol] + Phosphate [cytosol] + ADP [cytosol]
   Genes: 0000000.0.peg.1765 and 0000000.0.peg.1767 and 0000000.0.peg.1768

70. magnesium transport in/out via permease (no H+) (rxn05616_c0), EC 1.A.35.-.-
   Mg [extracellular space] → Mg [cytosol]
   Genes: 0000000.0.peg.2579

71. sulfate transport in via proton symport (rxn05651_c0), EC 2.A.53.-.-
   H+ [extracellular space] + Sulfate [extracellular space] ⇌ H+ [cytosol] + Sulfate [cytosol]
   Genes: 0000000.0.peg.2689

72. Dipeptide transport via ABC system (ala-leu) (rxn05544_c0), EC 3.6.3.23, 3.A.1.5.-
   ATP [cytosol] + H2O [cytosol] + Ala-Leu [extracellular space] → H+ [cytosol] + Phosphate [cytosol] + ADP [cytosol] + Ala-Leu [cytosol]
   Genes: 0000000.0.peg.1765 and 0000000.0.peg.1767 and 0000000.0.peg.1768

73. Ferrichrome ABC transport (rxn05188_c0)
   ATP [cytosol] + H2O [cytosol] + Ferrichrome [extracellular space] → H+ [cytosol] + Phosphate [cytosol] + ADP [cytosol] + Ferrichrome [cytosol]
   Genes: 0000000.0.peg.2189

74. Mercury (Hg+2) ABC transporter (rxn10343_c0)
   ATP [cytosol] + H2O [cytosol] + Hg2+ [cytosol] → H+ [cytosol] + Phosphate [cytosol] + ADP [cytosol] + Hg2+ [extracellular space]
   Genes: 0000000.0.peg.2264 or 0000000.0.peg.2344

75. Dipeptide transport via ABC system (gly-asp) (rxn05537_c0), EC 3.6.3.23
   gly-asp-L [extracellular space] + ATP [cytosol] + H2O [cytosol] → H+ [cytosol] + gly-asp-L [cytosol] + Phosphate [cytosol] + ADP [cytosol]
   Genes: 0000000.0.peg.1765 and 0000000.0.peg.1767 and 0000000.0.peg.1768

76. Dipeptide transport via ABC system (met-ala) (rxn05536_c0), EC 3.A.1.5.-
   ATP [cytosol] + H2O [cytosol] + met-L-ala-L [extracellular space] → H+ [cytosol] + Phosphate [cytosol] + ADP [cytosol] + met-L-ala-L [cytosol]
   Genes: 0000000.0.peg.1765 and 0000000.0.peg.1767 and 0000000.0.peg.1768

77. Octadecanoate transport via proton symport (rxn10161_c0)
   ocdca [extracellular space] + H+ [extracellular space] ⇌ ocdca [cytosol] + H+ [cytosol]
   Genes: 0000000.0.peg.2668

78. Ammonia transport via diffusion (rxn05466_c0)
   NH3 [extracellular space] ⇌ NH3 [cytosol]
   Genes: 0000000.0.peg.306

79. L-methionine S-oxide transport via ABC system (rxn05613_c0)
   ATP [cytosol] + H2O [cytosol] + L-Methionine S-oxide [extracellular space] → H+ [cytosol] + Phosphate [cytosol] + L-Methionine S-oxide [cytosol] + ADP [cytosol]
   Genes: 0000000.0.peg.1189 or 0000000.0.peg.1997 or 0000000.0.peg.313

80. calcium transport via ABC system (rxn10447_c0), EC 3.6.3.-
   ATP [cytosol] + Ca2+ [extracellular space] + H2O [cytosol] → H+ [cytosol] + Ca2+ [cytosol] + Phosphate [cytosol] + ADP [cytosol]
   Genes: 0000000.0.peg.0

81. calcium efflux  via ABC system (rxn05513_c0), EC 3.6.3.-, 3.6.3.8, 7.2.2.h
   ATP [cytosol] + Ca2+ [cytosol] + H2O [cytosol] → H+ [cytosol] + Ca2+ [extracellular space] + Phosphate [cytosol] + ADP [cytosol]
   Genes: 0000000.0.peg.0

82. Copper export via ATPase (rxn05528_c0), EC 3.6.3.-, 3.6.3.4, 3.A.3.-.-
   Cu2+ [cytosol] + ATP [cytosol] + H2O [cytosol] → Cu2+ [extracellular space] + H+ [cytosol] + Phosphate [cytosol] + ADP [cytosol]
   Genes: 0000000.0.peg.2184 or 0000000.0.peg.2264 or 0000000.0.peg.2344

83. Copper transport via ABC system (rxn10481_c0)
   Cu2+ [extracellular space] + ATP [cytosol] + H2O [cytosol] → Cu2+ [cytosol] + H+ [cytosol] + Phosphate [cytosol] + ADP [cytosol]
   Genes: 0000000.0.peg.2184 or 0000000.0.peg.2264 or 0000000.0.peg.2344